Starch and sucrose metabolism in an organism or community that the file does not name
Subsystem of Oribacterium_2 (cgj-tang/MAMBO_MCMC_run), a genome-scale metabolic model of an organism or community that the file does not name. It holds 11 reactions and 9 genes.
The model file names no subsystems; reactions are grouped by the subsystem or pathway that their identifiers have in BiGG, VMH, KEGG or MetaCyc, so a group may be only a fragment of its pathway.

- H2O + Amylotriose <=> D-Glucose + Maltose in the cytosol_0. Maltodextrin glucosidase (maltotriose) (EC 2.4.1.8, 3.2.1.20), encoded by kb|g.2629.peg.364.
- Maltose + Amylotriose <=> D-Glucose + Maltotetraose in the cytosol_0. Amylomaltase (maltotriose) (EC 2.4.1.25, 2.4.1.8, 3.2.1.20), encoded by (kb|g.2629.peg.1548) or (kb|g.2629.peg.2386).
- H2O + Trehalose 6-phosphate <=> D-Glucose + D-glucose-6-phosphate in the cytosol_0. alpha,alpha-Trehalose-6-phosphate phosphoglucohydrolase (EC 3.2.1.122, 3.2.1.93), encoded by kb|g.2629.peg.1423.
- Maltose + Maltotetraose <=> D-Glucose + Maltopentaose in the cytosol_0. Amylomaltase (maltotetraose) (EC 2.4.1.25, 2.4.1.8, 3.2.1.20), encoded by (kb|g.2629.peg.1548) or (kb|g.2629.peg.2386).
- Maltose + Maltopentaose <=> D-Glucose + Maltohexaose in the cytosol_0. Amylomaltase (maltopentaose) (EC 2.4.1.25, 2.4.1.8, 3.2.1.20), encoded by (kb|g.2629.peg.1548) or (kb|g.2629.peg.2386).
- H2O + Maltose => 2 D-Glucose in the cytosol_0. alpha-D-Glucoside glucohydrolase (EC 3.2.1.20), encoded by kb|g.2629.peg.364.
- H2O + maltose-6-phosphate => D-Glucose + D-glucose-6-phosphate in the cytosol_0. Maltose-6'-phosphate 6-phosphoglucohydrolase (EC 3.2.1.122), encoded by kb|g.2629.peg.362.
- H2O + CELB => 2 D-Glucose in the cytosol_0. 1,4-beta-D-Glucan glucohydrolase (EC 3.2.1.21, 3.2.1.74), encoded by kb|g.2629.peg.400.
- H2O + CELB => 2 beta-D-Glucose in the cytosol_0. beta-D-Glucoside glucohydrolase (EC 3.2.1.21), encoded by kb|g.2629.peg.400.
- CTP + Glucose-1-phosphate <=> PPi + CDP-glucose in the cytosol_0. CTP:D-glucose-1-phosphate cytidylyltransferase (EC 2.7.7.33), encoded by kb|g.2629.peg.1976.
- ATP + Glucose-1-phosphate <=> PPi + ADPglucose in the cytosol_0. ATP:alpha-D-glucose-1-phosphate adenyltransferase (EC 2.7.7.27), encoded by ((kb|g.2629.peg.1663) or (kb|g.2629.peg.1300)) and unknown gene.

Genes: kb|g.2629.peg.364, kb|g.2629.peg.362, kb|g.2629.peg.1548, kb|g.2629.peg.2386, kb|g.2629.peg.400, kb|g.2629.peg.1423, kb|g.2629.peg.1976, kb|g.2629.peg.1663, kb|g.2629.peg.1300